AGORA2 Helicobacter pylori Hp P 62: Pyruvate metabolism
Organism: Helicobacter pylori Hp P 62
10 reactions and 19 genes.
Reactions are grouped by the subsystem they have in other AGORA2 strains.

1. Acetyl-CoA:carbon-dioxide ligase (ADP-forming) (ACCOACL), EC 6.4.1.2
   Acetyl-CoA + Carboxybiotin-carboxyl-carrier protein -> Holocarboxylase (biotin covalent bound to Lys residue of apoC) + Malonyl-CoA  (cytoplasm)
   Genes: AYS71_RS05140 and AYS71_RS03135
   MetaNetX MNXR48676

2. acetate kinase (ACKr), EC 2.7.2.1
   Acetate + ATP <-> Acetyl phosphate + ADP  (cytoplasm)
   Genes: AYS71_RS04875 or WP_000404806.1
   MetaNetX MNXR390

3. phosphotransacetylase (PTAr), EC 2.3.1.8
   Acetyl-CoA + phosphate <-> Acetyl phosphate + CoA  (cytoplasm)
   Genes: AYS71_RS04880 or WP_001191472.1
   MetaNetX MNXR4502

4. Acyl-CoA hydrolase (ACOAH)
   Acyl coenzyme A + H2O <-> R total + CoA + 2 H+  (cytoplasm)
   Genes: AYS71_RS04795

5. (R)-Acetoin racemase (ACTNR)
   (R)-Acetoin <-> (S)-Acetoin  (cytoplasm)
   Genes: WP_000861430.1 or AYS71_RS06795

6. (S)-alpha-hydroxyglutarate dehydrogenase (AHGDH)
   NAD+ + (S)-2-Hydroxyglutarate <-> 2-Oxoglutarate + H+ + NADH  (cytoplasm)
   Genes: WP_000285104.1 or AYS71_RS00535

7. alcohol dehydrogenase (glycerol) (ALCD19), EC 1.1.1.1
   D-Glyceraldehyde + H+ + NADH <-> Glycerol + NAD+  (cytoplasm)
   Genes: AYS71_RS06840 or AYS71_RS02380
   MetaNetX MNXR68334

8. Hydroxyacylglutathione Hydrolase (GLYOX), EC 3.1.2.6
   H2O + (R)-S-lactoylglutathionate(1-) -> Reduced glutathione + H+ + D-lactate  (cytoplasm)
   Genes: AYS71_RS04415
   Rhea 25248; KEGG R01736; MetaNetX MNXR100353

9. Pyruvate-flavodoxin oxidoreductase (EC 1.2.7.-) (POR4), EC 1.2.7.1
   Acetyl-CoA + CO2 + Reduced ferredoxin <-> CoA + Oxidized ferredoxin + H+ + Pyruvate  (cytoplasm)
   Genes: AYS71_RS02350 or AYS71_RS02335 or AYS71_RS02340 or AYS71_RS02345
   MetaNetX MNXR84837

10. 2-aceto-2-hydroxybutanoate synthase (ACHBS), EC 2.2.1.6
   2-Oxobutanoate + H+ + Pyruvate -> (S)-2-Aceto-2-hydroxybutanoate + CO2  (cytoplasm)
   Genes: WP_001232629.1
   MetaNetX MNXR76182